Organism: Homo sapiens

Associated metabolites:
TG(18:1(11Z)/18:2(9Z,12Z)/20:3(5Z,8Z,11Z)) (PMID 22342675); TG(18:1(11Z)/18:2(9Z,12Z)/22:1(13Z)) (PMID 22342675); TG(18:1(11Z)/18:2(9Z,12Z)/24:1(15Z)) (PMID 22342675); TG(18:1(11Z)/18:2(9Z,12Z)/18:2(9Z,12Z)) (PMID 22342675); TG(18:1(11Z)/18:2(9Z,12Z)/18:3(6Z,9Z,12Z)) (PMID 22342675); TG(18:1(11Z)/18:2(9Z,12Z)/20:2n6) (PMID 22342675); TG(18:1(11Z)/18:2(9Z,12Z)/20:3n6) (PMID 22342675); TG(18:1(11Z)/18:2(9Z,12Z)/20:4(5Z,8Z,11Z,14Z)) (PMID 22342675); TG(18:1(11Z)/18:2(9Z,12Z)/22:2(13Z,16Z)) (PMID 22342675); TG(18:1(11Z)/18:2(9Z,12Z)/22:4(7Z,10Z,13Z,16Z)) (PMID 22342675); TG(18:1(11Z)/18:2(9Z,12Z)/22:5(4Z,7Z,10Z,13Z,16Z)) (PMID 22342675); TG(18:1(11Z)/18:2(9Z,12Z)/18:3(9Z,12Z,15Z)) (PMID 22342675); TG(18:1(11Z)/18:2(9Z,12Z)/18:4(6Z,9Z,12Z,15Z)) (PMID 22342675); TG(18:1(11Z)/18:2(9Z,12Z)/20:4(8Z,11Z,14Z,17Z)) (PMID 22342675); TG(18:1(11Z)/18:2(9Z,12Z)/20:5(5Z,8Z,11Z,14Z,17Z)) (PMID 22342675); TG(18:1(11Z)/18:2(9Z,12Z)/22:5(7Z,10Z,13Z,16Z,19Z)) (PMID 22342675); TG(18:1(11Z)/18:2(9Z,12Z)/22:6(4Z,7Z,10Z,13Z,16Z,19Z)) (PMID 22342675); TG(18:1(11Z)/18:2(9Z,12Z)/O-18:0) (PMID 22342675); TG(18:1(11Z)/18:3(6Z,9Z,12Z)/18:1(11Z)) (PMID 22342675); TG(18:1(11Z)/18:3(6Z,9Z,12Z)/18:1(9Z)) (PMID 22342675); TG(18:1(11Z)/18:3(6Z,9Z,12Z)/20:1(11Z)) (PMID 22342675); TG(18:1(11Z)/18:3(6Z,9Z,12Z)/20:3(5Z,8Z,11Z)) (PMID 22342675); TG(18:1(11Z)/18:3(6Z,9Z,12Z)/22:1(13Z)) (PMID 22342675); TG(18:1(11Z)/18:3(6Z,9Z,12Z)/24:1(15Z)) (PMID 22342675); TG(18:1(11Z)/18:3(6Z,9Z,12Z)/18:2(9Z,12Z)) (PMID 22342675); TG(18:1(11Z)/18:3(6Z,9Z,12Z)/18:3(6Z,9Z,12Z)) (PMID 22342675); TG(18:1(11Z)/18:3(6Z,9Z,12Z)/20:2n6) (PMID 22342675); TG(18:1(11Z)/18:3(6Z,9Z,12Z)/20:3n6) (PMID 22342675); TG(18:1(11Z)/18:3(6Z,9Z,12Z)/20:4(5Z,8Z,11Z,14Z)) (PMID 22342675); TG(18:1(11Z)/18:3(6Z,9Z,12Z)/22:2(13Z,16Z)) (PMID 22342675); TG(18:1(11Z)/18:3(6Z,9Z,12Z)/22:4(7Z,10Z,13Z,16Z)) (PMID 22342675); TG(18:1(11Z)/18:3(6Z,9Z,12Z)/22:5(4Z,7Z,10Z,13Z,16Z)) (PMID 22342675); TG(18:1(11Z)/18:3(6Z,9Z,12Z)/18:3(9Z,12Z,15Z)) (PMID 22342675); TG(18:1(11Z)/18:3(6Z,9Z,12Z)/18:4(6Z,9Z,12Z,15Z)) (PMID 22342675); TG(18:1(11Z)/18:3(6Z,9Z,12Z)/20:4(8Z,11Z,14Z,17Z)) (PMID 22342675); TG(18:1(11Z)/18:3(6Z,9Z,12Z)/20:5(5Z,8Z,11Z,14Z,17Z)) (PMID 22342675); TG(18:1(11Z)/18:3(6Z,9Z,12Z)/22:5(7Z,10Z,13Z,16Z,19Z)) (PMID 22342675); TG(18:1(11Z)/18:3(6Z,9Z,12Z)/22:6(4Z,7Z,10Z,13Z,16Z,19Z)) (PMID 22342675); TG(18:1(11Z)/18:3(6Z,9Z,12Z)/O-18:0) (PMID 22342675); TG(18:1(11Z)/20:2n6/18:1(11Z)) (PMID 22342675); TG(18:1(11Z)/20:2n6/18:1(9Z)) (PMID 22342675); TG(18:1(11Z)/20:2n6/20:1(11Z)) (PMID 22342675); TG(18:1(11Z)/20:2n6/20:3(5Z,8Z,11Z)) (PMID 22342675); TG(18:1(11Z)/20:2n6/22:1(13Z)) (PMID 22342675); TG(18:1(11Z)/20:2n6/24:1(15Z)) (PMID 22342675); TG(18:1(11Z)/20:2n6/18:2(9Z,12Z)) (PMID 22342675); TG(18:1(11Z)/20:2n6/18:3(6Z,9Z,12Z)) (PMID 22342675); TG(18:1(11Z)/20:2n6/20:2n6) (PMID 22342675); TG(18:1(11Z)/20:2n6/20:3n6) (PMID 22342675); TG(18:1(11Z)/20:2n6/20:4(5Z,8Z,11Z,14Z)) (PMID 22342675); TG(18:1(11Z)/20:2n6/22:2(13Z,16Z)) (PMID 22342675); TG(18:1(11Z)/20:2n6/22:4(7Z,10Z,13Z,16Z)) (PMID 22342675); TG(18:1(11Z)/20:2n6/22:5(4Z,7Z,10Z,13Z,16Z)) (PMID 22342675); TG(18:1(11Z)/20:2n6/18:3(9Z,12Z,15Z)) (PMID 22342675); TG(18:1(11Z)/20:2n6/18:4(6Z,9Z,12Z,15Z)) (PMID 22342675); TG(18:1(11Z)/20:2n6/20:4(8Z,11Z,14Z,17Z)) (PMID 22342675); TG(18:1(11Z)/20:2n6/20:5(5Z,8Z,11Z,14Z,17Z)) (PMID 22342675); TG(18:1(11Z)/20:2n6/22:5(7Z,10Z,13Z,16Z,19Z)) (PMID 22342675); TG(18:1(11Z)/20:2n6/22:6(4Z,7Z,10Z,13Z,16Z,19Z)) (PMID 22342675); TG(18:1(11Z)/20:2n6/O-18:0) (PMID 22342675); TG(18:1(11Z)/20:3n6/18:1(11Z)) (PMID 22342675); TG(18:1(11Z)/20:3n6/18:1(9Z)) (PMID 22342675); TG(18:1(11Z)/20:3n6/20:1(11Z)) (PMID 22342675); TG(18:1(11Z)/20:3n6/20:3(5Z,8Z,11Z)) (PMID 22342675); TG(18:1(11Z)/20:3n6/22:1(13Z)) (PMID 22342675); TG(18:1(11Z)/20:3n6/24:1(15Z)) (PMID 22342675); TG(18:1(11Z)/20:3n6/18:2(9Z,12Z)) (PMID 22342675); TG(18:1(11Z)/20:3n6/18:3(6Z,9Z,12Z)) (PMID 22342675); TG(18:1(11Z)/20:3n6/20:2n6) (PMID 22342675); TG(18:1(11Z)/20:3n6/20:3n6) (PMID 22342675); TG(18:1(11Z)/20:3n6/20:4(5Z,8Z,11Z,14Z)) (PMID 22342675); TG(18:1(11Z)/20:3n6/22:2(13Z,16Z)) (PMID 22342675); TG(18:1(11Z)/20:3n6/22:4(7Z,10Z,13Z,16Z)) (PMID 22342675); TG(18:1(11Z)/20:3n6/22:5(4Z,7Z,10Z,13Z,16Z)) (PMID 22342675); TG(18:1(11Z)/20:3n6/18:3(9Z,12Z,15Z)) (PMID 22342675); TG(18:1(11Z)/20:3n6/18:4(6Z,9Z,12Z,15Z)) (PMID 22342675); TG(18:1(11Z)/20:3n6/20:4(8Z,11Z,14Z,17Z)) (PMID 22342675); TG(18:1(11Z)/20:3n6/20:5(5Z,8Z,11Z,14Z,17Z)) (PMID 22342675); TG(18:1(11Z)/20:3n6/22:5(7Z,10Z,13Z,16Z,19Z)) (PMID 22342675); TG(18:1(11Z)/20:3n6/22:6(4Z,7Z,10Z,13Z,16Z,19Z)) (PMID 22342675); TG(18:1(11Z)/20:3n6/O-18:0) (PMID 22342675); TG(18:1(11Z)/20:4(5Z,8Z,11Z,14Z)/18:1(11Z)) (PMID 22342675); TG(18:1(11Z)/20:4(5Z,8Z,11Z,14Z)/18:1(9Z)) (PMID 22342675); TG(18:1(11Z)/20:4(5Z,8Z,11Z,14Z)/20:1(11Z)) (PMID 22342675); TG(18:1(11Z)/20:4(5Z,8Z,11Z,14Z)/20:3(5Z,8Z,11Z)) (PMID 22342675); TG(18:1(11Z)/20:4(5Z,8Z,11Z,14Z)/22:1(13Z)) (PMID 22342675); TG(18:1(11Z)/20:4(5Z,8Z,11Z,14Z)/24:1(15Z)) (PMID 22342675); TG(18:1(11Z)/20:4(5Z,8Z,11Z,14Z)/18:2(9Z,12Z)) (PMID 22342675); TG(18:1(11Z)/20:4(5Z,8Z,11Z,14Z)/18:3(6Z,9Z,12Z)) (PMID 22342675); TG(18:1(11Z)/20:4(5Z,8Z,11Z,14Z)/20:2n6) (PMID 22342675); TG(18:1(11Z)/20:4(5Z,8Z,11Z,14Z)/20:3n6) (PMID 22342675); TG(18:1(11Z)/20:4(5Z,8Z,11Z,14Z)/20:4(5Z,8Z,11Z,14Z)) (PMID 22342675); TG(18:1(11Z)/20:4(5Z,8Z,11Z,14Z)/22:2(13Z,16Z)) (PMID 22342675); TG(18:1(11Z)/20:4(5Z,8Z,11Z,14Z)/22:4(7Z,10Z,13Z,16Z)) (PMID 22342675); TG(18:1(11Z)/20:4(5Z,8Z,11Z,14Z)/22:5(4Z,7Z,10Z,13Z,16Z)) (PMID 22342675); TG(18:1(11Z)/20:4(5Z,8Z,11Z,14Z)/18:3(9Z,12Z,15Z)) (PMID 22342675); TG(18:1(11Z)/20:4(5Z,8Z,11Z,14Z)/18:4(6Z,9Z,12Z,15Z)) (PMID 22342675); TG(18:1(11Z)/20:4(5Z,8Z,11Z,14Z)/20:4(8Z,11Z,14Z,17Z)) (PMID 22342675); TG(18:1(11Z)/20:4(5Z,8Z,11Z,14Z)/20:5(5Z,8Z,11Z,14Z,17Z)) (PMID 22342675); TG(18:1(11Z)/20:4(5Z,8Z,11Z,14Z)/22:5(7Z,10Z,13Z,16Z,19Z)) (PMID 22342675); TG(18:1(11Z)/20:4(5Z,8Z,11Z,14Z)/22:6(4Z,7Z,10Z,13Z,16Z,19Z)) (PMID 22342675); TG(18:1(11Z)/20:4(5Z,8Z,11Z,14Z)/O-18:0) (PMID 22342675); TG(18:1(11Z)/22:2(13Z,16Z)/18:1(11Z)) (PMID 22342675); TG(18:1(11Z)/22:2(13Z,16Z)/18:1(9Z)) (PMID 22342675); TG(18:1(11Z)/22:2(13Z,16Z)/20:1(11Z)) (PMID 22342675); TG(18:1(11Z)/22:2(13Z,16Z)/20:3(5Z,8Z,11Z)) (PMID 22342675); TG(18:1(11Z)/22:2(13Z,16Z)/22:1(13Z)) (PMID 22342675); TG(18:1(11Z)/22:2(13Z,16Z)/24:1(15Z)) (PMID 22342675); TG(18:1(11Z)/22:2(13Z,16Z)/18:2(9Z,12Z)) (PMID 22342675); TG(18:1(11Z)/22:2(13Z,16Z)/18:3(6Z,9Z,12Z)) (PMID 22342675); TG(18:1(11Z)/22:2(13Z,16Z)/20:2n6) (PMID 22342675); TG(18:1(11Z)/22:2(13Z,16Z)/20:3n6) (PMID 22342675); TG(18:1(11Z)/22:2(13Z,16Z)/20:4(5Z,8Z,11Z,14Z)) (PMID 22342675); TG(18:1(11Z)/22:2(13Z,16Z)/22:2(13Z,16Z)) (PMID 22342675); TG(18:1(11Z)/22:2(13Z,16Z)/22:4(7Z,10Z,13Z,16Z)) (PMID 22342675); TG(18:1(11Z)/22:2(13Z,16Z)/22:5(4Z,7Z,10Z,13Z,16Z)) (PMID 22342675); TG(18:1(11Z)/22:2(13Z,16Z)/18:3(9Z,12Z,15Z)) (PMID 22342675); TG(18:1(11Z)/22:2(13Z,16Z)/18:4(6Z,9Z,12Z,15Z)) (PMID 22342675); TG(18:1(11Z)/22:2(13Z,16Z)/20:4(8Z,11Z,14Z,17Z)) (PMID 22342675); TG(18:1(11Z)/22:2(13Z,16Z)/20:5(5Z,8Z,11Z,14Z,17Z)) (PMID 22342675); TG(18:1(11Z)/22:2(13Z,16Z)/22:5(7Z,10Z,13Z,16Z,19Z)) (PMID 22342675); TG(18:1(11Z)/22:2(13Z,16Z)/22:6(4Z,7Z,10Z,13Z,16Z,19Z)) (PMID 22342675); TG(18:1(11Z)/22:2(13Z,16Z)/O-18:0) (PMID 22342675); TG(18:1(11Z)/22:4(7Z,10Z,13Z,16Z)/18:1(11Z)) (PMID 22342675); TG(18:1(11Z)/22:4(7Z,10Z,13Z,16Z)/18:1(9Z)) (PMID 22342675); TG(18:1(11Z)/22:4(7Z,10Z,13Z,16Z)/20:1(11Z)) (PMID 22342675); TG(18:1(11Z)/22:4(7Z,10Z,13Z,16Z)/20:3(5Z,8Z,11Z)) (PMID 22342675); TG(18:1(11Z)/22:4(7Z,10Z,13Z,16Z)/22:1(13Z)) (PMID 22342675); TG(18:1(11Z)/22:4(7Z,10Z,13Z,16Z)/24:1(15Z)) (PMID 22342675); TG(18:1(11Z)/22:4(7Z,10Z,13Z,16Z)/18:2(9Z,12Z)) (PMID 22342675); TG(18:1(11Z)/22:4(7Z,10Z,13Z,16Z)/18:3(6Z,9Z,12Z)) (PMID 22342675); TG(18:1(11Z)/22:4(7Z,10Z,13Z,16Z)/20:2n6) (PMID 22342675); TG(18:1(11Z)/22:4(7Z,10Z,13Z,16Z)/20:3n6) (PMID 22342675); TG(18:1(11Z)/22:4(7Z,10Z,13Z,16Z)/20:4(5Z,8Z,11Z,14Z)) (PMID 22342675); TG(18:1(11Z)/22:4(7Z,10Z,13Z,16Z)/22:2(13Z,16Z)) (PMID 22342675); TG(18:1(11Z)/22:4(7Z,10Z,13Z,16Z)/22:4(7Z,10Z,13Z,16Z)) (PMID 22342675); TG(18:1(11Z)/22:4(7Z,10Z,13Z,16Z)/22:5(4Z,7Z,10Z,13Z,16Z)) (PMID 22342675); TG(18:1(11Z)/22:4(7Z,10Z,13Z,16Z)/18:3(9Z,12Z,15Z)) (PMID 22342675); TG(18:1(11Z)/22:4(7Z,10Z,13Z,16Z)/18:4(6Z,9Z,12Z,15Z)) (PMID 22342675); TG(18:1(11Z)/22:4(7Z,10Z,13Z,16Z)/20:4(8Z,11Z,14Z,17Z)) (PMID 22342675); TG(18:1(11Z)/22:4(7Z,10Z,13Z,16Z)/20:5(5Z,8Z,11Z,14Z,17Z)) (PMID 22342675); TG(18:1(11Z)/22:4(7Z,10Z,13Z,16Z)/22:5(7Z,10Z,13Z,16Z,19Z)) (PMID 22342675); TG(18:1(11Z)/22:4(7Z,10Z,13Z,16Z)/22:6(4Z,7Z,10Z,13Z,16Z,19Z)) (PMID 22342675); TG(18:1(11Z)/22:4(7Z,10Z,13Z,16Z)/O-18:0) (PMID 22342675); TG(18:1(11Z)/22:5(4Z,7Z,10Z,13Z,16Z)/18:1(11Z)) (PMID 22342675); TG(18:1(11Z)/22:5(4Z,7Z,10Z,13Z,16Z)/18:1(9Z)) (PMID 22342675); TG(18:1(11Z)/22:5(4Z,7Z,10Z,13Z,16Z)/20:1(11Z)) (PMID 22342675); TG(18:1(11Z)/22:5(4Z,7Z,10Z,13Z,16Z)/20:3(5Z,8Z,11Z)) (PMID 22342675); TG(18:1(11Z)/22:5(4Z,7Z,10Z,13Z,16Z)/22:1(13Z)) (PMID 22342675); TG(18:1(11Z)/22:5(4Z,7Z,10Z,13Z,16Z)/24:1(15Z)) (PMID 22342675); TG(18:1(11Z)/22:5(4Z,7Z,10Z,13Z,16Z)/18:2(9Z,12Z)) (PMID 22342675); TG(18:1(11Z)/22:5(4Z,7Z,10Z,13Z,16Z)/18:3(6Z,9Z,12Z)) (PMID 22342675); TG(18:1(11Z)/22:5(4Z,7Z,10Z,13Z,16Z)/20:2n6) (PMID 22342675); TG(18:1(11Z)/22:5(4Z,7Z,10Z,13Z,16Z)/20:3n6) (PMID 22342675); TG(18:1(11Z)/22:5(4Z,7Z,10Z,13Z,16Z)/20:4(5Z,8Z,11Z,14Z)) (PMID 22342675); TG(18:1(11Z)/22:5(4Z,7Z,10Z,13Z,16Z)/22:2(13Z,16Z)) (PMID 22342675); TG(18:1(11Z)/22:5(4Z,7Z,10Z,13Z,16Z)/22:4(7Z,10Z,13Z,16Z)) (PMID 22342675); TG(18:1(11Z)/22:5(4Z,7Z,10Z,13Z,16Z)/22:5(4Z,7Z,10Z,13Z,16Z)) (PMID 22342675); TG(18:1(11Z)/22:5(4Z,7Z,10Z,13Z,16Z)/18:3(9Z,12Z,15Z)) (PMID 22342675); TG(18:1(11Z)/22:5(4Z,7Z,10Z,13Z,16Z)/18:4(6Z,9Z,12Z,15Z)) (PMID 22342675); TG(18:1(11Z)/22:5(4Z,7Z,10Z,13Z,16Z)/20:4(8Z,11Z,14Z,17Z)) (PMID 22342675); TG(18:1(11Z)/22:5(4Z,7Z,10Z,13Z,16Z)/20:5(5Z,8Z,11Z,14Z,17Z)) (PMID 22342675); TG(18:1(11Z)/22:5(4Z,7Z,10Z,13Z,16Z)/22:5(7Z,10Z,13Z,16Z,19Z)) (PMID 22342675); TG(18:1(11Z)/22:5(4Z,7Z,10Z,13Z,16Z)/22:6(4Z,7Z,10Z,13Z,16Z,19Z)) (PMID 22342675); TG(18:1(11Z)/22:5(4Z,7Z,10Z,13Z,16Z)/O-18:0) (PMID 22342675); TG(18:1(11Z)/18:3(9Z,12Z,15Z)/18:1(11Z)) (PMID 22342675); TG(18:1(11Z)/18:3(9Z,12Z,15Z)/18:1(9Z)) (PMID 22342675); TG(18:1(11Z)/18:3(9Z,12Z,15Z)/20:1(11Z)) (PMID 22342675); TG(18:1(11Z)/18:3(9Z,12Z,15Z)/20:3(5Z,8Z,11Z)) (PMID 22342675); TG(18:1(11Z)/18:3(9Z,12Z,15Z)/22:1(13Z)) (PMID 22342675); TG(18:1(11Z)/18:3(9Z,12Z,15Z)/24:1(15Z)) (PMID 22342675); TG(18:1(11Z)/18:3(9Z,12Z,15Z)/18:2(9Z,12Z)) (PMID 22342675); TG(18:1(11Z)/18:3(9Z,12Z,15Z)/18:3(6Z,9Z,12Z)) (PMID 22342675); TG(18:1(11Z)/18:3(9Z,12Z,15Z)/20:2n6) (PMID 22342675); TG(18:1(11Z)/18:3(9Z,12Z,15Z)/20:3n6) (PMID 22342675); TG(18:1(11Z)/18:3(9Z,12Z,15Z)/20:4(5Z,8Z,11Z,14Z)) (PMID 22342675); TG(18:1(11Z)/18:3(9Z,12Z,15Z)/22:2(13Z,16Z)) (PMID 22342675); TG(18:1(11Z)/18:3(9Z,12Z,15Z)/22:4(7Z,10Z,13Z,16Z)) (PMID 22342675); TG(18:1(11Z)/18:3(9Z,12Z,15Z)/22:5(4Z,7Z,10Z,13Z,16Z)) (PMID 22342675); TG(18:1(11Z)/18:3(9Z,12Z,15Z)/18:3(9Z,12Z,15Z)) (PMID 22342675); TG(18:1(11Z)/18:3(9Z,12Z,15Z)/18:4(6Z,9Z,12Z,15Z)) (PMID 22342675); TG(18:1(11Z)/18:3(9Z,12Z,15Z)/20:4(8Z,11Z,14Z,17Z)) (PMID 22342675); TG(18:1(11Z)/18:3(9Z,12Z,15Z)/20:5(5Z,8Z,11Z,14Z,17Z)) (PMID 22342675); TG(18:1(11Z)/18:3(9Z,12Z,15Z)/22:5(7Z,10Z,13Z,16Z,19Z)) (PMID 22342675); TG(18:1(11Z)/18:3(9Z,12Z,15Z)/22:6(4Z,7Z,10Z,13Z,16Z,19Z)) (PMID 22342675); TG(18:1(11Z)/18:3(9Z,12Z,15Z)/O-18:0) (PMID 22342675); TG(18:1(11Z)/18:4(6Z,9Z,12Z,15Z)/18:1(11Z)) (PMID 22342675); TG(18:1(11Z)/18:4(6Z,9Z,12Z,15Z)/18:1(9Z)) (PMID 22342675); TG(18:1(11Z)/18:4(6Z,9Z,12Z,15Z)/20:1(11Z)) (PMID 22342675); TG(18:1(11Z)/18:4(6Z,9Z,12Z,15Z)/20:3(5Z,8Z,11Z)) (PMID 22342675); TG(18:1(11Z)/18:4(6Z,9Z,12Z,15Z)/22:1(13Z)) (PMID 22342675); TG(18:1(11Z)/18:4(6Z,9Z,12Z,15Z)/24:1(15Z)) (PMID 22342675); TG(18:1(11Z)/18:4(6Z,9Z,12Z,15Z)/18:2(9Z,12Z)) (PMID 22342675); TG(18:1(11Z)/18:4(6Z,9Z,12Z,15Z)/18:3(6Z,9Z,12Z)) (PMID 22342675); TG(18:1(11Z)/18:4(6Z,9Z,12Z,15Z)/20:2n6) (PMID 22342675); TG(18:1(11Z)/18:4(6Z,9Z,12Z,15Z)/20:3n6) (PMID 22342675); TG(18:1(11Z)/18:4(6Z,9Z,12Z,15Z)/20:4(5Z,8Z,11Z,14Z)) (PMID 22342675); TG(18:1(11Z)/18:4(6Z,9Z,12Z,15Z)/22:2(13Z,16Z)) (PMID 22342675); TG(18:1(11Z)/18:4(6Z,9Z,12Z,15Z)/22:4(7Z,10Z,13Z,16Z)) (PMID 22342675); TG(18:1(11Z)/18:4(6Z,9Z,12Z,15Z)/22:5(4Z,7Z,10Z,13Z,16Z)) (PMID 22342675); TG(18:1(11Z)/18:4(6Z,9Z,12Z,15Z)/18:3(9Z,12Z,15Z)) (PMID 22342675); TG(18:1(11Z)/18:4(6Z,9Z,12Z,15Z)/18:4(6Z,9Z,12Z,15Z)) (PMID 22342675); TG(18:1(11Z)/18:4(6Z,9Z,12Z,15Z)/20:4(8Z,11Z,14Z,17Z)) (PMID 22342675); TG(18:1(11Z)/18:4(6Z,9Z,12Z,15Z)/20:5(5Z,8Z,11Z,14Z,17Z)) (PMID 22342675); TG(18:1(11Z)/18:4(6Z,9Z,12Z,15Z)/22:5(7Z,10Z,13Z,16Z,19Z)) (PMID 22342675); TG(18:1(11Z)/18:4(6Z,9Z,12Z,15Z)/22:6(4Z,7Z,10Z,13Z,16Z,19Z)) (PMID 22342675); TG(18:1(11Z)/18:4(6Z,9Z,12Z,15Z)/O-18:0) (PMID 22342675); TG(18:1(11Z)/20:4(8Z,11Z,14Z,17Z)/18:1(11Z)) (PMID 22342675); TG(18:1(11Z)/20:4(8Z,11Z,14Z,17Z)/18:1(9Z)) (PMID 22342675); TG(18:1(11Z)/20:4(8Z,11Z,14Z,17Z)/20:1(11Z)) (PMID 22342675); TG(18:1(11Z)/20:4(8Z,11Z,14Z,17Z)/20:3(5Z,8Z,11Z)) (PMID 22342675); TG(18:1(11Z)/20:4(8Z,11Z,14Z,17Z)/22:1(13Z)) (PMID 22342675); TG(18:1(11Z)/20:4(8Z,11Z,14Z,17Z)/24:1(15Z)) (PMID 22342675); TG(18:1(11Z)/20:4(8Z,11Z,14Z,17Z)/18:2(9Z,12Z)) (PMID 22342675); TG(18:1(11Z)/20:4(8Z,11Z,14Z,17Z)/18:3(6Z,9Z,12Z)) (PMID 22342675); TG(18:1(11Z)/20:4(8Z,11Z,14Z,17Z)/20:2n6) (PMID 22342675); TG(18:1(11Z)/20:4(8Z,11Z,14Z,17Z)/20:3n6) (PMID 22342675); TG(18:1(11Z)/20:4(8Z,11Z,14Z,17Z)/20:4(5Z,8Z,11Z,14Z)) (PMID 22342675); TG(18:1(11Z)/20:4(8Z,11Z,14Z,17Z)/22:2(13Z,16Z)) (PMID 22342675); TG(18:1(11Z)/20:4(8Z,11Z,14Z,17Z)/22:4(7Z,10Z,13Z,16Z)) (PMID 22342675); TG(18:1(11Z)/20:4(8Z,11Z,14Z,17Z)/22:5(4Z,7Z,10Z,13Z,16Z)) (PMID 22342675); TG(18:1(11Z)/20:4(8Z,11Z,14Z,17Z)/18:3(9Z,12Z,15Z)) (PMID 22342675); TG(18:1(11Z)/20:4(8Z,11Z,14Z,17Z)/18:4(6Z,9Z,12Z,15Z)) (PMID 22342675); TG(18:1(11Z)/20:4(8Z,11Z,14Z,17Z)/20:4(8Z,11Z,14Z,17Z)) (PMID 22342675); TG(18:1(11Z)/20:4(8Z,11Z,14Z,17Z)/20:5(5Z,8Z,11Z,14Z,17Z)) (PMID 22342675); TG(18:1(11Z)/20:4(8Z,11Z,14Z,17Z)/22:5(7Z,10Z,13Z,16Z,19Z)) (PMID 22342675); TG(18:1(11Z)/20:4(8Z,11Z,14Z,17Z)/22:6(4Z,7Z,10Z,13Z,16Z,19Z)) (PMID 22342675); TG(18:1(11Z)/20:4(8Z,11Z,14Z,17Z)/O-18:0) (PMID 22342675); TG(18:1(11Z)/20:5(5Z,8Z,11Z,14Z,17Z)/18:1(11Z)) (PMID 22342675); TG(18:1(11Z)/20:5(5Z,8Z,11Z,14Z,17Z)/18:1(9Z)) (PMID 22342675); TG(18:1(11Z)/20:5(5Z,8Z,11Z,14Z,17Z)/20:1(11Z)) (PMID 22342675); TG(18:1(11Z)/20:5(5Z,8Z,11Z,14Z,17Z)/20:3(5Z,8Z,11Z)) (PMID 22342675); TG(18:1(11Z)/20:5(5Z,8Z,11Z,14Z,17Z)/22:1(13Z)) (PMID 22342675); TG(18:1(11Z)/20:5(5Z,8Z,11Z,14Z,17Z)/24:1(15Z)) (PMID 22342675); TG(18:1(11Z)/20:5(5Z,8Z,11Z,14Z,17Z)/18:2(9Z,12Z)) (PMID 22342675); TG(18:1(11Z)/20:5(5Z,8Z,11Z,14Z,17Z)/18:3(6Z,9Z,12Z)) (PMID 22342675); TG(18:1(11Z)/20:5(5Z,8Z,11Z,14Z,17Z)/20:2n6) (PMID 22342675); TG(18:1(11Z)/20:5(5Z,8Z,11Z,14Z,17Z)/20:3n6) (PMID 22342675); TG(18:1(11Z)/20:5(5Z,8Z,11Z,14Z,17Z)/20:4(5Z,8Z,11Z,14Z)) (PMID 22342675); TG(18:1(11Z)/20:5(5Z,8Z,11Z,14Z,17Z)/22:2(13Z,16Z)) (PMID 22342675); TG(18:1(11Z)/20:5(5Z,8Z,11Z,14Z,17Z)/22:4(7Z,10Z,13Z,16Z)) (PMID 22342675); TG(18:1(11Z)/20:5(5Z,8Z,11Z,14Z,17Z)/22:5(4Z,7Z,10Z,13Z,16Z)) (PMID 22342675); TG(18:1(11Z)/20:5(5Z,8Z,11Z,14Z,17Z)/18:3(9Z,12Z,15Z)) (PMID 22342675); TG(18:1(11Z)/20:5(5Z,8Z,11Z,14Z,17Z)/18:4(6Z,9Z,12Z,15Z)) (PMID 22342675); TG(18:1(11Z)/20:5(5Z,8Z,11Z,14Z,17Z)/20:4(8Z,11Z,14Z,17Z)) (PMID 22342675); TG(18:1(11Z)/20:5(5Z,8Z,11Z,14Z,17Z)/20:5(5Z,8Z,11Z,14Z,17Z)) (PMID 22342675); TG(18:1(11Z)/20:5(5Z,8Z,11Z,14Z,17Z)/22:5(7Z,10Z,13Z,16Z,19Z)) (PMID 22342675); TG(18:1(11Z)/20:5(5Z,8Z,11Z,14Z,17Z)/22:6(4Z,7Z,10Z,13Z,16Z,19Z)) (PMID 22342675); TG(18:1(11Z)/20:5(5Z,8Z,11Z,14Z,17Z)/O-18:0) (PMID 22342675); TG(18:1(11Z)/22:5(7Z,10Z,13Z,16Z,19Z)/18:1(11Z)) (PMID 22342675); TG(18:1(11Z)/22:5(7Z,10Z,13Z,16Z,19Z)/18:1(9Z)) (PMID 22342675); TG(18:1(11Z)/22:5(7Z,10Z,13Z,16Z,19Z)/20:1(11Z)) (PMID 22342675); TG(18:1(11Z)/22:5(7Z,10Z,13Z,16Z,19Z)/20:3(5Z,8Z,11Z)) (PMID 22342675); TG(18:1(11Z)/22:5(7Z,10Z,13Z,16Z,19Z)/22:1(13Z)) (PMID 22342675); TG(18:1(11Z)/22:5(7Z,10Z,13Z,16Z,19Z)/24:1(15Z)) (PMID 22342675); TG(18:1(11Z)/22:5(7Z,10Z,13Z,16Z,19Z)/18:2(9Z,12Z)) (PMID 22342675); TG(18:1(11Z)/22:5(7Z,10Z,13Z,16Z,19Z)/18:3(6Z,9Z,12Z)) (PMID 22342675); TG(18:1(11Z)/22:5(7Z,10Z,13Z,16Z,19Z)/20:2n6) (PMID 22342675); TG(18:1(11Z)/22:5(7Z,10Z,13Z,16Z,19Z)/20:3n6) (PMID 22342675); TG(18:1(11Z)/22:5(7Z,10Z,13Z,16Z,19Z)/20:4(5Z,8Z,11Z,14Z)) (PMID 22342675); TG(18:1(11Z)/22:5(7Z,10Z,13Z,16Z,19Z)/22:2(13Z,16Z)) (PMID 22342675); TG(18:1(11Z)/22:5(7Z,10Z,13Z,16Z,19Z)/22:4(7Z,10Z,13Z,16Z)) (PMID 22342675); TG(18:1(11Z)/22:5(7Z,10Z,13Z,16Z,19Z)/22:5(4Z,7Z,10Z,13Z,16Z)) (PMID 22342675); TG(18:1(11Z)/22:5(7Z,10Z,13Z,16Z,19Z)/18:3(9Z,12Z,15Z)) (PMID 22342675); TG(18:1(11Z)/22:5(7Z,10Z,13Z,16Z,19Z)/18:4(6Z,9Z,12Z,15Z)) (PMID 22342675); TG(18:1(11Z)/22:5(7Z,10Z,13Z,16Z,19Z)/20:4(8Z,11Z,14Z,17Z)) (PMID 22342675); TG(18:1(11Z)/22:5(7Z,10Z,13Z,16Z,19Z)/20:5(5Z,8Z,11Z,14Z,17Z)) (PMID 22342675); TG(18:1(11Z)/22:5(7Z,10Z,13Z,16Z,19Z)/22:5(7Z,10Z,13Z,16Z,19Z)) (PMID 22342675); TG(18:1(11Z)/22:5(7Z,10Z,13Z,16Z,19Z)/22:6(4Z,7Z,10Z,13Z,16Z,19Z)) (PMID 22342675); TG(18:1(11Z)/22:5(7Z,10Z,13Z,16Z,19Z)/O-18:0) (PMID 22342675); TG(18:1(11Z)/22:6(4Z,7Z,10Z,13Z,16Z,19Z)/18:1(11Z)) (PMID 22342675); TG(18:1(11Z)/22:6(4Z,7Z,10Z,13Z,16Z,19Z)/18:1(9Z)) (PMID 22342675); TG(18:1(11Z)/22:6(4Z,7Z,10Z,13Z,16Z,19Z)/20:1(11Z)) (PMID 22342675); TG(18:1(11Z)/22:6(4Z,7Z,10Z,13Z,16Z,19Z)/20:3(5Z,8Z,11Z)) (PMID 22342675); TG(18:1(11Z)/22:6(4Z,7Z,10Z,13Z,16Z,19Z)/22:1(13Z)) (PMID 22342675); TG(18:1(11Z)/22:6(4Z,7Z,10Z,13Z,16Z,19Z)/24:1(15Z)) (PMID 22342675); TG(18:1(11Z)/22:6(4Z,7Z,10Z,13Z,16Z,19Z)/18:2(9Z,12Z)) (PMID 22342675); TG(18:1(11Z)/22:6(4Z,7Z,10Z,13Z,16Z,19Z)/18:3(6Z,9Z,12Z)) (PMID 22342675); TG(18:1(11Z)/22:6(4Z,7Z,10Z,13Z,16Z,19Z)/20:2n6) (PMID 22342675); TG(18:1(11Z)/22:6(4Z,7Z,10Z,13Z,16Z,19Z)/20:3n6) (PMID 22342675); TG(18:1(11Z)/22:6(4Z,7Z,10Z,13Z,16Z,19Z)/20:4(5Z,8Z,11Z,14Z)) (PMID 22342675); TG(18:1(11Z)/22:6(4Z,7Z,10Z,13Z,16Z,19Z)/22:2(13Z,16Z)) (PMID 22342675); TG(18:1(11Z)/22:6(4Z,7Z,10Z,13Z,16Z,19Z)/22:4(7Z,10Z,13Z,16Z)) (PMID 22342675); TG(18:1(11Z)/22:6(4Z,7Z,10Z,13Z,16Z,19Z)/22:5(4Z,7Z,10Z,13Z,16Z)) (PMID 22342675); TG(18:1(11Z)/22:6(4Z,7Z,10Z,13Z,16Z,19Z)/18:3(9Z,12Z,15Z)) (PMID 22342675); TG(18:1(11Z)/22:6(4Z,7Z,10Z,13Z,16Z,19Z)/18:4(6Z,9Z,12Z,15Z)) (PMID 22342675); TG(18:1(11Z)/22:6(4Z,7Z,10Z,13Z,16Z,19Z)/20:4(8Z,11Z,14Z,17Z)) (PMID 22342675); TG(18:1(11Z)/22:6(4Z,7Z,10Z,13Z,16Z,19Z)/20:5(5Z,8Z,11Z,14Z,17Z)) (PMID 22342675); TG(18:1(11Z)/22:6(4Z,7Z,10Z,13Z,16Z,19Z)/22:5(7Z,10Z,13Z,16Z,19Z)) (PMID 22342675); TG(18:1(11Z)/22:6(4Z,7Z,10Z,13Z,16Z,19Z)/22:6(4Z,7Z,10Z,13Z,16Z,19Z)) (PMID 22342675); TG(18:1(11Z)/22:6(4Z,7Z,10Z,13Z,16Z,19Z)/O-18:0) (PMID 22342675); TG(18:1(11Z)/O-18:0/18:1(11Z)) (PMID 22342675); TG(18:1(11Z)/O-18:0/18:1(9Z)) (PMID 22342675); TG(18:1(11Z)/O-18:0/20:1(11Z)) (PMID 22342675); TG(18:1(11Z)/O-18:0/20:3(5Z,8Z,11Z)) (PMID 22342675); TG(18:1(11Z)/O-18:0/22:1(13Z)) (PMID 22342675); TG(18:1(11Z)/O-18:0/24:1(15Z)) (PMID 22342675); TG(18:1(11Z)/O-18:0/18:2(9Z,12Z)) (PMID 22342675); TG(18:1(11Z)/O-18:0/18:3(6Z,9Z,12Z)) (PMID 22342675); TG(18:1(11Z)/O-18:0/20:2n6) (PMID 22342675); TG(18:1(11Z)/O-18:0/20:3n6) (PMID 22342675); TG(18:1(11Z)/O-18:0/20:4(5Z,8Z,11Z,14Z)) (PMID 22342675); TG(18:1(11Z)/O-18:0/22:2(13Z,16Z)) (PMID 22342675); TG(18:1(11Z)/O-18:0/22:4(7Z,10Z,13Z,16Z)) (PMID 22342675); TG(18:1(11Z)/O-18:0/22:5(4Z,7Z,10Z,13Z,16Z)) (PMID 22342675); TG(18:1(11Z)/O-18:0/18:3(9Z,12Z,15Z)) (PMID 22342675); TG(18:1(11Z)/O-18:0/18:4(6Z,9Z,12Z,15Z)) (PMID 22342675); TG(18:1(11Z)/O-18:0/20:4(8Z,11Z,14Z,17Z)) (PMID 22342675); TG(18:1(11Z)/O-18:0/20:5(5Z,8Z,11Z,14Z,17Z)) (PMID 22342675); TG(18:1(11Z)/O-18:0/22:5(7Z,10Z,13Z,16Z,19Z)) (PMID 22342675); TG(18:1(11Z)/O-18:0/22:6(4Z,7Z,10Z,13Z,16Z,19Z)) (PMID 22342675); TG(18:1(9Z)/14:0/20:1(11Z)) (PMID 22342675); TG(18:1(9Z)/14:0/20:3(5Z,8Z,11Z)) (PMID 22342675); TG(18:1(9Z)/14:0/22:1(13Z)) (PMID 22342675); TG(18:1(9Z)/14:0/24:1(15Z)) (PMID 22342675); TG(18:1(9Z)/14:0/18:3(6Z,9Z,12Z)) (PMID 22342675); TG(18:1(9Z)/14:0/20:2n6) (PMID 22342675); TG(18:1(9Z)/14:0/20:3n6) (PMID 22342675); TG(18:1(9Z)/14:0/22:2(13Z,16Z)) (PMID 22342675); TG(18:1(9Z)/14:0/22:4(7Z,10Z,13Z,16Z)) (PMID 22342675); TG(18:1(9Z)/14:0/22:5(4Z,7Z,10Z,13Z,16Z)) (PMID 22342675); TG(18:1(9Z)/14:0/18:3(9Z,12Z,15Z)) (PMID 22342675); TG(18:1(9Z)/14:0/18:4(6Z,9Z,12Z,15Z)) (PMID 22342675); TG(18:1(9Z)/14:0/20:4(8Z,11Z,14Z,17Z)) (PMID 22342675); TG(18:1(9Z)/14:0/20:5(5Z,8Z,11Z,14Z,17Z)) (PMID 22342675); TG(18:1(9Z)/14:0/22:5(7Z,10Z,13Z,16Z,19Z)) (PMID 22342675); TG(18:1(9Z)/14:0/22:6(4Z,7Z,10Z,13Z,16Z,19Z)) (PMID 22342675); TG(18:1(9Z)/14:0/O-18:0) (PMID 22342675); TG(18:1(9Z)/15:0/18:1(9Z)) (PMID 22342675); TG(18:1(9Z)/15:0/20:1(11Z)) (PMID 22342675); TG(18:1(9Z)/15:0/20:3(5Z,8Z,11Z)) (PMID 22342675); TG(18:1(9Z)/15:0/22:1(13Z)) (PMID 22342675); TG(18:1(9Z)/15:0/24:1(15Z)) (PMID 22342675); TG(18:1(9Z)/15:0/18:2(9Z,12Z)) (PMID 22342675); TG(18:1(9Z)/15:0/18:3(6Z,9Z,12Z)) (PMID 22342675); TG(18:1(9Z)/15:0/20:2n6) (PMID 22342675); TG(18:1(9Z)/15:0/20:3n6) (PMID 22342675); TG(18:1(9Z)/15:0/20:4(5Z,8Z,11Z,14Z)) (PMID 22342675); TG(18:1(9Z)/15:0/22:2(13Z,16Z)) (PMID 22342675); TG(18:1(9Z)/15:0/22:4(7Z,10Z,13Z,16Z)) (PMID 22342675); TG(18:1(9Z)/15:0/22:5(4Z,7Z,10Z,13Z,16Z)) (PMID 22342675); TG(18:1(9Z)/15:0/18:3(9Z,12Z,15Z)) (PMID 22342675); TG(18:1(9Z)/15:0/18:4(6Z,9Z,12Z,15Z)) (PMID 22342675); TG(18:1(9Z)/15:0/20:4(8Z,11Z,14Z,17Z)) (PMID 22342675); TG(18:1(9Z)/15:0/20:5(5Z,8Z,11Z,14Z,17Z)) (PMID 22342675); TG(18:1(9Z)/15:0/22:5(7Z,10Z,13Z,16Z,19Z)) (PMID 22342675); TG(18:1(9Z)/15:0/22:6(4Z,7Z,10Z,13Z,16Z,19Z)) (PMID 22342675); TG(18:1(9Z)/15:0/O-18:0) (PMID 22342675); TG(18:1(9Z)/16:0/18:1(9Z)) (PMID 22342675); TG(18:1(9Z)/16:0/20:1(11Z)) (PMID 22342675); TG(18:1(9Z)/16:0/20:3(5Z,8Z,11Z)) (PMID 22342675); TG(18:1(9Z)/16:0/22:1(13Z)) (PMID 22342675); TG(18:1(9Z)/16:0/24:1(15Z)) (PMID 22342675); TG(18:1(9Z)/16:0/18:2(9Z,12Z)) (PMID 22342675); TG(18:1(9Z)/16:0/18:3(6Z,9Z,12Z)) (PMID 22342675); TG(18:1(9Z)/16:0/20:3n6) (PMID 22342675); TG(18:1(9Z)/16:0/20:4(5Z,8Z,11Z,14Z)) (PMID 22342675); TG(18:1(9Z)/16:0/22:2(13Z,16Z)) (PMID 22342675); TG(18:1(9Z)/16:0/22:4(7Z,10Z,13Z,16Z)) (PMID 22342675); TG(18:1(9Z)/16:0/22:5(4Z,7Z,10Z,13Z,16Z)) (PMID 22342675)

Protein: Apolipoprotein B-100 (gene APOB, UniProt P04114, HMDBP02081, locus 2p24-p23); also called Apo B-100, Apo B-48, Apolipoprotein B-48 (part 18 of 36)